BPE_RA11 (Devlin-Moyer/macaw): L-arginine biosynthesis IV (archaebacteria)
Organism: an organism or community that the file does not name
5 reactions and 6 genes.

- 2 ATP + L-glutamine + hydrogencarbonate + H2O → 2 ADP + carbamoyl phosphate + L-glutamate + 2 H+ + phosphate in the system. carbamoyl phosphate synthase;carbamoyl-phosphate synthetase;glutamine-dependent carbamoyl-phosphate synthase;carbamoyl-phosphate synthase (glutamine-hydrolysing);carbamoyl phosphate synthetase (EC 6.3.5.5), encoded by BP1452 or BP1453.
- carbamoyl phosphate + L-ornithine ⇌ L-citrulline + H+ + phosphate in the system. ornithine carbamoyltransferase;ornithine carbamoyltransferase, catabolic;L-ornithine carbamoyltransferase (EC 2.1.3.3), encoded by BP3538.
- ATP + L-aspartate + L-citrulline → AMP + L-arginino-succinate + diphosphate + H+ in the system. argininosuccinate synthase;arginosuccinate synthetase (EC 6.3.4.5), encoded by BP3537.
- L-arginino-succinate ⇌ L-arginine + fumarate in the system. argininosuccinate lyase;argininosuccinase (EC 4.3.2.1), encoded by BP2702.
- C-terminal-gamma-(5-phospho-L-glutamyl )-L-glutamate group + NADPH + H+ → C-terminal-gamma-(L-glutamyl 5-semialdehyde)-L-glutamyl group + NADP+ + phosphate in the system. [LysW]-L-glutamate 5-phosphate reductase (EC 1.2.1.38), encoded by BP2960.

Genes: BP1452, BP1453, BP2702, BP2960, BP3538, BP3537